Pathway: Folate biosynthesis - Aureimonas sp. AU20
KEGG pathway aua00790
Organism: Aureimonas sp. AU20 (Prokaryotes > Bacteria > Alphaproteobacteria > Aureimonas)
Projected from a reference pathway through KEGG orthologs, so not all of it need apply to this organism.
Class: Metabolism > Metabolism of cofactors and vitamins

PreQ1 biosynthesis, GTP => 7-Aminomethyl-7-deazaguanine (module M00988, complete in this genome):
Step 1: GTP => Formamidopyrimidine nucleoside triphosphate. GTP + H2O <=> Formamidopyrimidine nucleoside triphosphate (R00428, EC 3.5.4.16). Catalysed by GTP cyclohydrolase IA: M673_10860.
Step 2: Formamidopyrimidine nucleoside triphosphate => 2,5-Diaminopyrimidine nucleoside triphosphate. Formamidopyrimidine nucleoside triphosphate + H2O <=> 2,5-Diaminopyrimidine nucleoside triphosphate + Formate (R05046, EC 3.5.4.16). Catalysed by GTP cyclohydrolase IA: M673_10860.
Step 3: 2,5-Diaminopyrimidine nucleoside triphosphate <=> 2,5-Diamino-6-(5'-triphosphoryl-3',4'-trihydroxy-2'-oxopentyl)-amino-4-oxopyrimidine (R05048, EC 3.5.4.16). Catalysed by GTP cyclohydrolase IA: M673_10860.
Step 4: 2,5-Diamino-6-(5'-triphosphoryl-3',4'-trihydroxy-2'-oxopentyl)-amino-4-oxopyrimidine => 7,8-Dihydroneopterin 3'-triphosphate. 7,8-Dihydroneopterin 3'-triphosphate + H2O <=> 2,5-Diamino-6-(5'-triphosphoryl-3',4'-trihydroxy-2'-oxopentyl)-amino-4-oxopyrimidine (R04639, EC 3.5.4.16). Catalysed by GTP cyclohydrolase IA: M673_10860.
Step 5: 7,8-Dihydroneopterin 3'-triphosphate => 6-Carboxy-5,6,7,8-tetrahydropterin. 7,8-Dihydroneopterin 3'-triphosphate + H2O <=> 6-Carboxy-5,6,7,8-tetrahydropterin + Acetaldehyde + Triphosphate (R09959, EC 4.1.2.50). Catalysed by 6-pyruvoyltetrahydropterin/6-carboxytetrahydropterin synthase: M673_19300.
Step 6: 6-Carboxy-5,6,7,8-tetrahydropterin => 7-Carboxy-7-carbaguanine. 6-Carboxy-5,6,7,8-tetrahydropterin <=> 7-Carboxy-7-carbaguanine + Ammonia (R10002, EC 4.3.99.3). Catalysed by 7-carboxy-7-deazaguanine synthase: M673_19305.
Step 7: 7-Carboxy-7-carbaguanine => 7-Cyano-7-carbaguanine. 2 ATP + Ammonia + 7-Carboxy-7-carbaguanine <=> 2 AMP + 2 Diphosphate + 7-Cyano-7-carbaguanine (R09978, EC 6.3.4.20). Catalysed by 7-cyano-7-deazaguanine synthase: M673_19295.
Step 8: 7-Cyano-7-carbaguanine => 7-Aminomethyl-7-carbaguanine. 7-Aminomethyl-7-carbaguanine + 2 NADP+ <=> 7-Cyano-7-carbaguanine + 2 NADPH + 2 H+ (R07605, EC 1.7.1.13). Catalysed by 7-cyano-7-deazaguanine reductase: M673_14450.

Molybdenum cofactor biosynthesis, GTP => molybdenum cofactor (module M00880, complete in this genome):
Step 1: GTP => (8S)-3',8-Cyclo-7,8-dihydroguanosine 5'-triphosphate. GTP + S-Adenosyl-L-methionine + Reduced acceptor <=> (8S)-3',8-Cyclo-7,8-dihydroguanosine 5'-triphosphate + 5'-Deoxyadenosine + L-Methionine + Acceptor (R09394, EC 4.1.99.22). Catalysed by GTP 3',8-cyclase: M673_14055.
Step 2: (8S)-3',8-Cyclo-7,8-dihydroguanosine 5'-triphosphate => Precursor Z. (8S)-3',8-Cyclo-7,8-dihydroguanosine 5'-triphosphate + H2O <=> Precursor Z + Diphosphate (R11372, EC 4.6.1.17). Catalysed by cyclic pyranopterin monophosphate synthase: M673_11205.
Step 3: Precursor Z => Molybdopterin. Precursor Z + 2 Thiocarboxy-[sulfur-carrier protein] <=> Molybdopterin + 2 Sulfur-carrier protein (R09395, EC 2.8.1.12). Catalysed by molybdopterin synthase catalytic subunit: M673_12970.
Step 4: Molybdopterin => Adenylated molybdopterin. ATP + Molybdopterin <=> Diphosphate + Adenylated molybdopterin (R09726, EC 2.7.7.75). Catalysed by molybdopterin adenylyltransferase: M673_15425.
Step 5: Adenylated molybdopterin => Molybdoenzyme molybdenum cofactor. Adenylated molybdopterin + Molybdate <=> Molybdoenzyme molybdenum cofactor + AMP + H2O (R09735, EC 2.10.1.1). Catalysed by molybdopterin molybdotransferase: M673_11200.

Tetrahydrofolate biosynthesis, GTP => THF (module M00126, partly present):
Step 1: GTP => Formamidopyrimidine nucleoside triphosphate. Reaction R00428 (M673_10860), as in step 1 of module M00988.
Step 2: Formamidopyrimidine nucleoside triphosphate => 2,5-Diaminopyrimidine nucleoside triphosphate. Reaction R05046 (M673_10860), as in step 2 of module M00988.
Step 3: 2,5-Diaminopyrimidine nucleoside triphosphate => 2,5-Diamino-6-(5'-triphosphoryl-3',4'-trihydroxy-2'-oxopentyl)-amino-4-oxopyrimidine. Reaction R05048 (M673_10860), as in step 3 of module M00988.
Step 4: 2,5-Diamino-6-(5'-triphosphoryl-3',4'-trihydroxy-2'-oxopentyl)-amino-4-oxopyrimidine => 7,8-Dihydroneopterin 3'-triphosphate. Reaction R04639 (M673_10860), as in step 4 of module M00988.
Step 5: 7,8-Dihydroneopterin 3'-triphosphate => Dihydroneopterin phosphate. Reaction R04638. No gene is listed for this step.
Step 6: Dihydroneopterin phosphate => 7,8-Dihydroneopterin. Reaction R04621. No gene is listed for this step.
Alternative to steps 5-6: 7,8-Dihydroneopterin 3'-triphosphate => 7,8-Dihydroneopterin. 7,8-Dihydroneopterin 3'-triphosphate + 3 H2O <=> 7,8-Dihydroneopterin + 3 Orthophosphate (R04620, EC 3.1.3.1). Catalysed by alkaline phosphatase: M673_00355.
Step 7: 7,8-Dihydroneopterin => 6-(Hydroxymethyl)-7,8-dihydropterin. Reaction R03504. No gene is listed for this step.
Step 8: 6-(Hydroxymethyl)-7,8-dihydropterin => 6-Hydroxymethyl-7,8-dihydropterin diphosphate. ATP + 6-(Hydroxymethyl)-7,8-dihydropterin <=> AMP + 6-Hydroxymethyl-7,8-dihydropterin diphosphate (R03503, EC 2.7.6.3). Catalysed by 2-amino-4-hydroxy-6-hydroxymethyldihydropteridine diphosphokinase: M673_10355.
Step 9: From the product of step 7: 6-(Hydroxymethyl)-7,8-dihydropterin => Dihydropteroate. 6-(Hydroxymethyl)-7,8-dihydropterin + 4-Aminobenzoate <=> Dihydropteroate + H2O (R03066, EC 2.5.1.15). Catalysed by dihydropteroate synthase: M673_10350.
Step 10: From the product of step 8: 6-Hydroxymethyl-7,8-dihydropterin diphosphate => Dihydropteroate. 6-Hydroxymethyl-7,8-dihydropterin diphosphate + 4-Aminobenzoate <=> Diphosphate + Dihydropteroate (R03067, EC 2.5.1.15). Catalysed by dihydropteroate synthase: M673_10350.
Step 11: Dihydropteroate => Dihydrofolate. ATP + Dihydropteroate + L-Glutamate <=> ADP + Orthophosphate + Dihydrofolate (R02237, EC 6.3.2.12, 6.3.2.17). Catalysed by dihydrofolate synthase / folylpolyglutamate synthase: M673_00130.
Step 12: Dihydrofolate <=> Tetrahydrofolate. Tetrahydrofolate + NAD+ <=> Dihydrofolate + NADH + H+ (R00936, EC 1.5.1.3). Catalysed by dihydrofolate reductase: M673_14305. Alternatively: Tetrahydrofolate + NADP+ <=> Dihydrofolate + NADPH + H+ (R00939, EC 1.5.1.3). Catalysed by dihydrofolate reductase: M673_14305.

Further reactions:
GTP => 2,5-Diamino-6-(5-phospho-D-ribosylamino)pyrimidin-4(3H)-one. GTP + 4 H2O <=> Formate + 2,5-Diamino-6-(5-phospho-D-ribosylamino)pyrimidin-4(3H)-one + 2 Orthophosphate (R00425, EC 3.5.4.25). Catalysed by 3,4-dihydroxy 2-butanone 4-phosphate synthase / GTP cyclohydrolase II: M673_14455.
7,8-Dihydroneopterin 3'-triphosphate => 6-Pyruvoyltetrahydropterin. 7,8-Dihydroneopterin 3'-triphosphate <=> 6-Pyruvoyltetrahydropterin + Triphosphate (R04286, EC 4.2.3.12). Catalysed by 6-pyruvoyltetrahydropterin/6-carboxytetrahydropterin synthase: M673_19300.
Dihydrofolate <=> Folate. Dihydrofolate + NAD+ <=> Folate + NADH + H+ (R02235, EC 1.5.1.3). Catalysed by dihydrofolate reductase: M673_14305.
Folate => Tetrahydrofolate. Tetrahydrofolate + 2 NAD+ <=> Folate + 2 NADH + 2 H+ (R00937, EC 1.5.1.3). Catalysed by dihydrofolate reductase: M673_14305.
Tetrahydrofolate <=> THF-L-glutamate. ATP + Tetrahydrofolate + L-Glutamate <=> ADP + Orthophosphate + THF-L-glutamate (R00942, EC 6.3.2.17). Catalysed by dihydrofolate synthase / folylpolyglutamate synthase: M673_00130.
Folate => Tetrahydrofolate. Tetrahydrofolate + 2 NADP+ <=> Folate + 2 NADPH + 2 H+ (R00940, EC 1.5.1.3). Catalysed by dihydrofolate reductase: M673_14305.
Dihydrofolate <=> Folate. Dihydrofolate + NADP+ <=> Folate + NADPH + H+ (R02236, EC 1.5.1.3). Catalysed by dihydrofolate reductase: M673_14305.
7,8-Dihydrobiopterin => Tetrahydrobiopterin. Tetrahydrobiopterin + NADP+ <=> 7,8-Dihydrobiopterin + NADPH + H+ (R11765, EC 1.5.1.3). Catalysed by dihydrofolate reductase: M673_14305.
Molybdoenzyme molybdenum cofactor => Guanylyl molybdenum cofactor. Molybdoenzyme molybdenum cofactor + GTP <=> Guanylyl molybdenum cofactor + Diphosphate (R11581, EC 2.7.7.77). Catalysed by molybdenum cofactor guanylyltransferase: M673_14075.
Chorismate => 4-Amino-4-deoxychorismate. Chorismate + L-Glutamine <=> 4-Amino-4-deoxychorismate + L-Glutamate (R01716, EC 2.6.1.85). Catalysed by para-aminobenzoate synthetase component II: M673_04885; para-aminobenzoate synthetase component I: M673_04890.
THF-polyglutamate <=> THF-polyglutamate. ATP + THF-polyglutamate(n) + L-Glutamate <=> ADP + Orthophosphate + THF-polyglutamate(n+1) (R04241, EC 6.3.2.17). Catalysed by dihydrofolate synthase / folylpolyglutamate synthase: M673_00130.

Modules complete in this genome:
Molybdenum cofactor biosynthesis, GTP => molybdenum cofactor (M00880)
PreQ1 biosynthesis, GTP => 7-Aminomethyl-7-deazaguanine (M00988)
